One subsystem of 1196181.4 (emmamglass/PATHGENN), a genome-scale metabolic model of Listeria monocytogenes serotype 1/2a str. 04-5457: 48 reactions and 52 genes.
The model file names no subsystems; reactions are grouped by the subsystem or pathway that their identifiers have in BiGG, VMH, KEGG or MetaCyc, so a group may be only a fragment of its pathway.
Gene identifiers with a prefix, such as lmn:LM5578_1272, appear to be sequence matches in KEGG and can belong to other species.

- Precorrin 3B + S-Adenosyl-L-methionine ⇌ Precorrin 4 + S-Adenosyl-homocysteine + 2 H+ in the cytosol. S-Adenosyl-L-methionine:precorrin-3B C17-methyltransferase (EC 2.1.1.131), encoded by lmn:LM5578_1272.
- Cobalt-precorrin 3 + S-Adenosyl-L-methionine ⇌ Cobalt-precorrin 4 + S-Adenosyl-homocysteine + H+ in the cytosol. precorrin-3B C17-methyltransferase (EC 2.1.1.131), encoded by lmn:LM5578_1272.
- UroporphyrinogenIII + 2 S-Adenosyl-L-methionine ⇌ 2 S-Adenosyl-homocysteine + H+ + Precorrin 2 in the cytosol. Uroporphyrinogen Methyltransferase (EC 2.1.1.107), encoded by hhk:HH1059_16390 or lmn:LM5578_1274.
- S-Adenosyl-L-methionine + Precorrin 2 ⇌ Precorrin 3A + S-Adenosyl-homocysteine + H+ in the cytosol. S-Adenosyl-L-methionine:precorrin-4 C20-methyltransferase (EC 2.1.1.130), encoded by lmn:LM5578_1276.
- S-Adenosyl-L-methionine + Cobalt-precorrin 2 ⇌ Cobalt-factor III + S-Adenosyl-homocysteine + H+ in the cytosol. S-adenosyl-L-methionine:cobalt-factor-II C20-methyltransferase (EC 2.1.1.151), encoded by lmn:LM5578_1276.
- Cobalt-precorrin 5B + S-Adenosyl-L-methionine ⇌ S-Adenosyl-homocysteine + H+ + Cobalt-precorrin 6 in the cytosol. S-Adenosyl-L-Methionine:Cobalt-Precorrin-5B (C1)-Methyltransferase (EC 2.1.1.195), encoded by pth:PTH_0951 or lmn:LM5578_1267 or fpr:FP2_02770 or fpa:FPR_29210.
- S-Adenosyl-L-methionine + Precorrin 4 ⇌ Precorrin 5 + S-Adenosyl-homocysteine + H+ in the cytosol. S-adenosyl-L-methionine:precorrin-4 C11 methyltransferase (EC 2.1.1.133), encoded by lmo:lmo1197.
- S-Adenosyl-L-methionine + Cobalt-precorrin 4 ⇌ Cobalt-precorrin 5 + S-Adenosyl-homocysteine in the cytosol. Precorrin-4 C11-Methyltransferase (EC 2.1.1.133), encoded by lmo:lmo1197.
- H2O + S-Adenosyl-L-methionine + Precorrin 5 ⇌ S-Adenosyl-homocysteine + Acetate + 2 H+ + Precorrin 6A in the cytosol. Precorrin 5 <=> Precorrin 6X (EC 2.1.1.152), encoded by mbry:B1812_16085.
- Precorrin 6B + NADP ⇌ Precorrin 6A + NADPH + H+ in the cytosol. precorrin-6Y:NADP+ oxidoreductase (EC 1.3.1.54), encoded by lmo:lmo1200.
- H2O + Cobalt-precorrin 5 ⇌ H+ + Acetaldehyde + Cobalt-precorrin 5B in the cytosol. Cobalt-Precorrin5A Hydrolase (EC 3.7.1.12), encoded by lmn:LM5578_1271.
- Cobalt-precorrin 6 + NADPH + 2 H+ ⇌ Cobalt-precorrin 6B + NADP in the cytosol. precorrin-6A reductase (EC 1.3.1.54), encoded by lmo:lmo1200.
- Precorrin 2 + NAD ⇌ NADH + 2 H+ + Sirohydrochlorin in the cytosol. S-Adenosyl-L-methionine:uroporphyrin-III C-methyltransferase (EC 1.3.1.76), encoded by lmr:LMR479A_1162 or hhk:HH1059_16390.
- Sirohydrochlorin + Fe2+ ⇌ Siroheme + 2 H+ in the cytosol. Sirohydrochlorin Ferrochelatase (EC 4.99.1.4), encoded by lmr:LMR479A_1162 or hhk:HH1059_16390.
- Co2+ + Sirohydrochlorin ⇌ Cobalt-precorrin 2 + 2 H+ in the cytosol. Anaerobic Cobalt Chelatase (EC 4.99.1.3), encoded by lgo:JCM16774_2166 or kal:KALB_1452 or lmn:LM5578_1275.
- L-Glutamate1-semialdehyde ⇌ 5-Aminolevulinate in the cytosol. (S)-4-Amino-5-oxopentanoate 4,5-aminomutase (EC 5.4.3.8), encoded by lmn:LM5578_1832 or lmn:LM5578_1699.
- 2 5-Aminolevulinate → 2 H2O + H+ + Porphobilinogen in the cytosol. 5-Aminolevulinate hydro-lyase(adding 5-aminolevulinate and (EC 4.2.1.24), encoded by lmn:LM5578_1700.
- 4 Porphobilinogen + H2O → Hydroxymethylbilane + 4 NH3 in the cytosol. (4-[2-carboxyethyl]-3-[carboxymethyl]pyrrol-2-yl)methyltransferase (hydrolysing) (EC 2.5.1.61, 4.3.1.8), encoded by lmo:lmo1556.
- Hydroxymethylbilane ⇌ H2O + UroporphyrinogenIII in the cytosol. Hydroxymethylbilane hydro-lyase(cyclizing) (EC 4.2.1.75), encoded by lmn:LM5578_1701 or ial:IALB_0540 or lmn:LM5578_1274.
- 4 H+ + UroporphyrinogenIII → 4 CO2 + CoproporphyrinogenIII in the cytosol. Uroporphyrinogen Iii Decarboxylase (EC 4.1.1.37), encoded by lmo:lmo2212.
- CoproporphyrinogenIII + 2 S-Adenosyl-L-methionine ⇌ ProtoporphyrinogenIX + 2 5'-Deoxyadenosine + 2 CO2 + 2 L-Methionine in the cytosol. Coproporphyrinogen-Iii:S-Adenosyl-L-Methionine Oxidoreductase(Decarboxylating) (EC 1.3.98.3, 1.3.99.22), encoded by bwh:A9C19_05950 or csr:Cspa_c34350.
- 3 O2 + 2 ProtoporphyrinogenIX ⇌ 6 H2O + 2 Protoporphyrin in the cytosol. Protoporphyrinogen Oxidase (Ppox) (EC 1.3.3.4), encoded by lmo:lmo0884.
- Mg + Protoporphyrin + H2O + ATP ⇌ Mg-protoporphyrin IX + ADP + Phosphate + 3 H+ in the cytosol. Magnesium-protoporphyrin IX chelatase (EC 6.6.1.1), encoded by mka:MK0192 or gvi:gvip115.
- Protoporphyrin + Fe2+ ⇌ Heme + 2 H+ in the cytosol. FCLT (EC 4.99.1.1), encoded by lmn:LM5578_2414 or aaci:ASQ49_08020.
- Heme + Farnesyldiphosphate + H2O ⇌ hemeO + PPi + H+ in the cytosol. Heme O Biosynthesis (EC 2.5.1.-), encoded by lmn:LM5578_2258.
- Dimethylbenzimidazole + Nicotinate ribonucleotide ⇌ H+ + Niacin + alpha-Ribazole 5'-phosphate in the cytosol. CobT (EC 2.4.2.21), encoded by bpsa:BBU_1201.
- alpha-Ribazole 5'-phosphate + H2O → alpha-Ribazole + Phosphate in the cytosol. alpha-ribazole 5-phosphate phosphatase (EC 3.1.3.73), encoded by lmn:LM5578_1222 or thep:DYI95_010310 or lba:Lebu_0267 or sace:GIY23_07320 or cig:E7741_09155.
- Adenosylcobinamide-GDP + alpha-Ribazole ⇌ Calomide + H+ + GMP in the cytosol. Cobs (EC 2.7.8.26), encoded by lmn:LM5578_1221.
- Cbl + ATP ⇌ Calomide + Triphosphate in the cytosol. Atp:Cob(I)Alamin Co-Beta-Adenosyltransferase (EC 2.5.1.17), encoded by lmn:LM5578_1282 or tto:Thethe_02117 or lmn:LM5578_1254.
- Cobinamide + ATP ⇌ Triphosphate + Adenosyl cobinamide in the cytosol. ATP:cobinamide Cobeta-adenosyltransferase (EC 2.5.1.17), encoded by lmn:LM5578_1282 or tto:Thethe_02117.
- Cob(I)yrinate diamide + ATP ⇌ Adenosyl cobyrinate diamide + Triphosphate in the cytosol. ATP:cob(I)yrinic acid-a,c-diamide Cobeta-adenosyltransferase (EC 2.5.1.17), encoded by lmn:LM5578_1282 or tto:Thethe_02117.
- Adenosyl cobyrinate diamide + 4 H2O + 4 ATP + 4 L-Glutamine ⇌ Adenosylcobyric acid + 4 ADP + 4 Phosphate + 4 L-Glutamate + 4 H+ in the cytosol. adenosylcobyric acid synthase (glutamine-hydrolysing) (EC 6.3.5.10), encoded by lmn:LM5578_1281.
- 2 H2O + 2 ATP + 2 L-Glutamine + Cobyrinate ⇌ Cob(II)yrinate diamide + 2 ADP + 2 Phosphate + 2 L-Glutamate + 2 H+ in the cytosol. Cobyrinate:L-Glutamine Amido-Ligase (Adp-Forming) (EC 6.3.5.11), encoded by lmn:LM5578_1264.
- 2 H2O + 2 ATP + 2 L-Glutamine + Hydrogenobyrinate ⇌ Hydrogenobyrinate diamide + 2 ADP + 2 Phosphate + 2 L-Glutamate + 2 H+ in the cytosol. rxn06887 (EC 6.3.5.9), encoded by lmn:LM5578_1264.
- (R)-1-Aminopropan-2-yl phosphate + ATP + Adenosylcobyric acid ⇌ ADP + Phosphate + H+ + Adenosyl cobinamide phosphate in the cytosol. Adenosylcobinamide-Phosphate Synthase (EC 6.3.1.10), encoded by lmn:LM5578_1265.
- Adenosyl cobinamide + GTP ⇌ Adenosyl cobinamide phosphate + GDP + H+ in the cytosol. rxn04413 (EC 2.7.1.156), encoded by adg:Adeg_1704 or lmo:lmo1147.
- GTP + Adenosyl cobinamide phosphate ⇌ Adenosylcobinamide-GDP + PPi in the cytosol. Adenosyl cobinamide phosphate guanyltransferase (EC 2.7.7.62), encoded by adg:Adeg_1704 or lmo:lmo1147.
- Adenosyl cobinamide + ATP ⇌ Adenosyl cobinamide phosphate + ADP + H+ in the cytosol. Adenosyl cobinamide kinase (EC 2.7.1.156), encoded by adg:Adeg_1704 or lmo:lmo1147.
- 1-Aminopropan-2-ol + ATP + Adenosylcobyric acid ⇌ ADP + Phosphate + H+ + Adenosyl cobinamide in the cytosol. adenosylcobyric acid:(R)-1-aminopropan-2-ol ligase (ADP-forming) (EC 6.3.1.10), encoded by lmn:LM5578_1265.
- Cobalt-precorrin 8 ⇌ Cobyrinate + H+ in the cytosol. precorrin-8X methylmutase (EC 5.4.1.2, 5.4.99.60), encoded by lmn:LM5578_1266.
- Precorrin 8 + 3 H+ ⇌ Hydrogenobyrinate in the cytosol. Precorrin 8X 11,12-methylmutase (EC 5.4.1.2, 5.4.99.61), encoded by lmn:LM5578_1266.
- 2-devinyl-2-hydroxyethylchlorophyllide a + 2 H+ + Reducedferredoxin ⇌ 3-Hydroxyethylbacteriochlorophyllide a + Oxidizedferredoxin in the cytosol. 3-hydroxyethylbacteriochlorophyllide-a:ferredoxin oxidoreductase, encoded by mpur:MARPU_13275.
- Chlorophyllide + 2 H+ + Reducedferredoxin ⇌ 2-deacetyl-2-vinyl bacteriochlorophyllide a + Oxidizedferredoxin in the cytosol. 3-vinylbacteriochlorophyllide-a:ferredoxin oxidoreductase, encoded by mpur:MARPU_13275.
- Protochlorophyllide + H2O + ATP + H+ ⇌ ADP + Phosphate + Chlorophyllide in the cytosol. Atp-Dependent Ferredoxin:Protochlorophyllide-A 7,8-Oxidoreductase (EC 1.18.-.-, 1.3.7.7), encoded by paa:Paes_2027.
- ATP + L-Threonine ⇌ ADP + H+ + L-Threonine phosphate in the cytosol. threonine-phosphate synthase (EC 2.7.1.-, 2.7.1.177), encoded by lmn:LM5578_1243.
- L-Threonine phosphate + H+ → CO2 + (R)-1-Aminopropan-2-yl phosphate in the cytosol. L-threonine-O-3-phosphate carboxy-lyase (EC 4.1.1.81), encoded by lmn:LM5578_1242.
- O2 + 4 H+ + 4 Fe2+ ⇌ 4 fe3 + 2 H2O in the cytosol. Ferroxidase, Iron Ii:Oxygen Oxidoreductase (EC 1.16.3.1), encoded by smt:Smal_1283.
- UroporphyrinogenI + 4 H+ → CoproporphyrinogenI + 4 CO2 in the cytosol. RXN-10642 (EC 4.1.1.37), encoded by lmo:lmo2212.

Subsystem: Porphyrin and chlorophyll metabolism